Path2Models BMID000000141957: Arginine and proline metabolism
Organism: Simkania negevensis (strain ATCC VR-1471 / Z)
28 reactions and 16 genes.
The model assigns no subsystems; reactions are grouped by the KEGG pathway of their KEGG reaction, so a group may be only a fragment of its pathway. Arrows are two-way because the pipeline did not curate directions.

- H(+) + S-adenosyl-L-methionine <-> CO(2) + S-adenosylmethioninaminium in the intracellular. S-adenosyl-L-methionine carboxy-lyase [(5-deoxy-5-adenosyl)(3-aminopropyl)methylsulfonium-forming] (EC 4.1.1.50), encoded by SNE_A11760 or MetaCyc_GHY3_1198_MONOMER.
- H(+) + spermidine(3+) + 5'-S-methyl-5'-thioadenosine <-> putrescine + S-adenosylmethioninaminium in the intracellular. S-adenosylmethioninamine:putrescine 3-aminopropyltransferase (EC 2.5.1.16), no gene assigned.
- H2O + agmatinium(2+) <-> urea + putrescine in the intracellular. Agmatine amidinohydrolase (EC 3.5.3.11), encoded by SNE_A06120 or MetaCyc_GHY3_629_MONOMER.
- H(+) + L-argininium(1+) <-> CO(2) + agmatinium(2+) in the intracellular. L-arginine carboxy-lyase (agmatine-forming) (EC 4.1.1.19), encoded by SNE_A06110 or MetaCyc_GHY3_628_MONOMER.
- 2 H(+) + carbamoyl phosphate(2-) + ADP <-> CO(2) + NH4(+) + ATP in the intracellular. ATP:carbamate phosphotransferase (EC 2.7.2.2), no gene assigned.
- H2O + NAD(+) + L-glutamate <-> H(+) + NADH(2-) + NH4(+) + 2-oxoglutarate in the intracellular. L-glutamate:NAD+ oxidoreductase (deaminating) (EC 1.4.1.2, 1.4.1.3, 1.4.1.4), encoded by SNE_A05370 or SNE_A00840 or MetaCyc_GHY3_549_MONOMER.
- 2-oxoglutarate + 4-hydroxy-L-glutamate(1-) <-> L-glutamate + D-4-hydroxy-2-oxoglutarate in the intracellular. L-erythro-4-hydroxyglutamate:2-oxoglutarate aminotransferase (EC 2.6.1.1, 2.6.1.23), encoded by SNE_A00840.
- 4-hydroxy-L-glutamate(1-) + oxaloacetate <-> D-4-hydroxy-2-oxoglutarate + D-aspartate(1-) in the intracellular. D-Aspartate:2-oxoglutarate aminotransferase (EC 2.6.1.21), encoded by SNE_A00840.
- 2 H2O + (S)-1-pyrroline-5-carboxylate + NAD(+) <-> H(+) + NADH(2-) + L-glutamate in the intracellular. (S)-1-pyrroline-5-carboxylate:NAD+ oxidoreductase (EC 1.5.1.-, 1.5.1.12), encoded by SNE_A22620.
- 2 H2O + (S)-1-pyrroline-5-carboxylate + NADP(+) <-> H(+) + NADPH + L-glutamate in the intracellular. (S)-1-pyrroline-5-carboxylate:NADP+ oxidoreductase (EC 1.5.1.12), encoded by SNE_A22620 or MetaCyc_GHY3_2304_MONOMER.
- H2O + L-glutamic 5-semialdehyde zwitterion + NAD(+) <-> 2 H(+) + NADH(2-) + L-glutamate in the intracellular. L-Glutamate 5-semialdehyde:NAD+ oxidoreductase (EC 1.5.1.12), encoded by SNE_A22620.
- H2O + NADP(+) + L-glutamate <-> H(+) + NH4(+) + 2-oxoglutarate + NADPH in the intracellular. L-Glutamate:NADP+ oxidoreductase (deaminating) (EC 1.4.1.13, 1.4.1.2, 1.4.1.3, 1.4.1.4), encoded by SNE_A00840 or SNE_A05370.
- H2O + L-glutamine zwitterion <-> NH4(+) + L-glutamate in the intracellular. L-Glutamine amidohydrolase (EC 1.4.1.13, 1.4.7.1, 3.5.1.2, 3.5.1.38, 4.3.3.6, 6.3.5.4, 6.3.5.5), no gene assigned.
- succinate(2-) + L-glutamate <-> N-(3-carboxylatopropanoyl)-L-glutamate(3-) + H2O in the intracellular. N-succinyl-L-glutamate amidohydrolase (EC 3.5.1.96), encoded by MetaCyc_GHY3_452_MONOMER.
- H(+) + H(+) + NADH(2-) + (S)-1-pyrroline-5-carboxylate <-> L-proline + NAD(+) in the intracellular. L-Proline:NAD+ 5-oxidoreductase (EC 1.5.1.2, 1.5.99.8), encoded by SNE_A09880 or SNE_A22620.
- H(+) + H(+) + NADH(2-) + 1-pyrroline-3-hydroxy-5-carboxylate <-> NAD(+) + trans-4-hydroxy-L-proline zwitterion in the intracellular. trans-4-Hydroxy-L-proline:NAD+ 5-oxidoreductase (EC 1.5.1.12, 1.5.1.2), encoded by SNE_A09880.
- H(+) + H(+) + NADPH + 1-pyrroline-3-hydroxy-5-carboxylate <-> NADP(+) + trans-4-hydroxy-L-proline zwitterion in the intracellular. trans-4-Hydroxy-L-proline:NADP+ 5-oxidoreductase (EC 1.5.1.12, 1.5.1.2), encoded by SNE_A09880.
- H(+) + FADH2 + 1-pyrroline-3-hydroxy-5-carboxylate <-> trans-4-hydroxy-L-proline zwitterion + FAD in the intracellular. trans-4-Hydroxy-L-proline:(acceptor) oxidoreductase (EC 1.5.-.-, 1.5.1.12, 1.5.99.8), encoded by SNE_A09880.
- 2 H(+) + (S)-1-pyrroline-5-carboxylate + NADPH <-> L-proline + NADP(+) in the intracellular. L-Proline:NADP+ 5-oxidoreductase (EC 1.5.1.2), encoded by SNE_A09880 or SNE_A22620 or MetaCyc_GHY3_1010_MONOMER.
- 2 H2O + NADP(+) + 1-pyrroline-3-hydroxy-5-carboxylate <-> H(+) + 4-hydroxy-L-glutamate(1-) + NADPH in the intracellular. L-1-Pyrroline-3-hydroxy-5-carboxylate:NADP+ oxidoreductase (EC 1.5.1.12), encoded by SNE_A22620.
- 2 H2O + NAD(+) + 1-pyrroline-3-hydroxy-5-carboxylate <-> H(+) + NADH(2-) + 4-hydroxy-L-glutamate(1-) in the intracellular. L-1-Pyrroline-3-hydroxy-5-carboxylate:NAD+ oxidoreductase (EC 1.5.1.-, 1.5.1.12), encoded by SNE_A22620 or MetaCyc_GHY3_2304_MONOMER.
- H2O + L-4-hydroxyglutamate semialdehyde + NAD(+) <-> 2 H(+) + NADH(2-) + 4-hydroxy-L-glutamate(1-) in the intracellular. L-erythro-4-Hydroxyglutamate:NAD+ oxidoreductase (EC 1.5.1.12, 1.5.99.8), encoded by SNE_A22620.
- H(+) + AH2 + (S)-1-pyrroline-5-carboxylate <-> L-proline + an oxidized electron acceptor in the intracellular. L-proline:(acceptor) oxidoreductase (EC 1.5.99.8), encoded by SNE_A22620 or SNE_A09880.
- H(+) + H2O + (S)-1-pyrroline-5-carboxylate <-> L-glutamic 5-semialdehyde zwitterion in the intracellular. R03314, no gene assigned.
- H(+) + N(omega)-phosphonato-L-arginine + ADP <-> ATP + L-argininium(1+) in the intracellular. ATP:L-arginine Nomega-phosphotransferase (EC 2.7.3.3), encoded by MetaCyc_GHY3_252_MONOMER.
- L-argininium(1+) + fumarate(2-) <-> (N(omega)-L-arginino)succinate(1-) in the intracellular. 2-(Nomega-L-arginino)succinate arginine-lyase (fumarate-forming) (EC 4.3.2.1), no gene assigned.
- H(+) + diphosphate(3-) + AMP + (N(omega)-L-arginino)succinate(1-) <-> L-citrulline zwitterion + ATP + L-aspartate(1-) in the intracellular. L-Citrulline:L-aspartate ligase (AMP-forming) (EC 6.3.4.5), no gene assigned.
- H(+) + L-citrulline zwitterion + phosphate <-> L-ornithinium(1+) + carbamoyl phosphate(2-) in the intracellular. Carbamoyl-phosphate:L-ornithine carbamoyltransferase (EC 2.1.3.3), encoded by MetaCyc_GHY3_852_MONOMER.

Genes: SNE_A05370, SNE_A00840, MetaCyc_GHY3_549_MONOMER, SNE_A22620, MetaCyc_GHY3_2304_MONOMER, SNE_A11760, MetaCyc_GHY3_1198_MONOMER, SNE_A09880, MetaCyc_GHY3_1010_MONOMER, SNE_A06110, MetaCyc_GHY3_628_MONOMER, SNE_A06120, MetaCyc_GHY3_629_MONOMER, MetaCyc_GHY3_452_MONOMER, MetaCyc_GHY3_252_MONOMER, MetaCyc_GHY3_852_MONOMER